Biotin metabolism in Salmonella enterica subsp enterica serovar Heidelberg str CFSAN00326
Subsystem of AGORA2 Salmonella enterica subsp enterica serovar Heidelberg str CFSAN00326, a genome-scale metabolic model of Salmonella enterica subsp enterica serovar Heidelberg str CFSAN00326, version 2.01. It holds 17 reactions and 9 genes.

- L-alanine + H+ + Pimeloyl-CoA <=> 8-Amino-7-oxononanoate + CO2 + CoA in the cytosol. 8-amino-7-oxononanoate synthase (EC 2.3.1.47), no gene assigned.
- 8-Amino-7-oxononanoate + S-Adenosyl-L-methionine <=> S-Adenosyl-4-methylthio-2-oxobutanoate + 7,8-Diaminononanoate in the cytosol. adenosylmethionine-8-amino-7-oxononanoate transaminase (EC 2.6.1.62), encoded by 1182168.3.2486.peg.
- ATP + CO2 + 7,8-Diaminononanoate => ADP + Dethiobiotin + 3 H+ + phosphate in the cytosol. dethiobiotin synthase (EC 6.3.3.3), encoded by 1182168.3.2482.peg or 1182168.3.3880.peg.
- S-Adenosyl-L-methionine + Dethiobiotin + Sulfur => Biotin + 5-Deoxyadenosine + H+ + L-methionine in the cytosol. Biotin synthase (EC 2.8.1.6), encoded by 1182168.3.2485.peg.
- d-biotin d-sulfoxide + H+ + NADH => Biotin + H2O + NAD+ in the cytosol. Biotin sulfoxide reductase (EC 1.-.-.-), encoded by CFSAN00326_RS30965.
- d-biotin d-sulfoxide + H+ + NADPH => Biotin + H2O + NADP+ in the cytosol. Biotin sulfoxide reductase (EC 1.-.-.-), encoded by CFSAN00326_RS30965.
- Holocarboxylase (biotin covalent bound to Lys residue of apoC) + ATP + Bicarbonate => ADP + Carboxybiotin-carboxyl-carrier protein + H+ + phosphate in the cytosol. biotin-carboxyl-carrier-protein:carbon-dioxide ligase (ADP-forming), encoded by CFSAN00326_RS36140 and CFSAN00326_RS39960 and unknown gene and CFSAN00326_RS36145.
- S-Adenosyl-L-methionine + Malonyl-CoA => S-Adenosyl-L-homocysteine + Malonyl-CoA methyl ester in the cytosol. Malonyl-CoA methyltransferase BioC (EC 2.1.1.197), no gene assigned.
- H+ + Malonyl-[acyl-carrier protein] + Malonyl-CoA methyl ester => 3-ketoglutaryl-ACP methyl ester + CO2 + CoA in the cytosol. Malonyl-CoA condensation catalyzed by FabH, no gene assigned.
- 3-ketoglutaryl-ACP methyl ester + H+ + NADPH => 3-hydroxyglutaryl-ACP methyl ester + NADP+ in the cytosol. 3-ketoacyl-ACP-reductase (FabG), no gene assigned.
- 3-hydroxyglutaryl-ACP methyl ester => Enoylglutaryl-ACP methyl ester + H2O in the cytosol. 3-hydroxyacyl-ACP-dehydratase (FabZ), no gene assigned.
- Enoylglutaryl-ACP methyl ester + H+ + NADPH => Glutaryl-ACP methyl ester + NADP+ in the cytosol. Enoyl-ACP-reductase (FabI), no gene assigned.
- Glutaryl-ACP methyl ester + H+ + Malonyl-[acyl-carrier protein] => 3-ketopimeloyl-ACP methyl ester + acyl carrier protein + CO2 in the cytosol. Glutaryl-ACP condensation catalyzed by FabB or FabF, no gene assigned.
- 3-ketopimeloyl-ACP methyl ester + H+ + NADPH => 3-hydroxypimeloyl-ACP methyl ester + NADP+ in the cytosol. 3-ketoacyl-ACP-reductase (FabG), no gene assigned.
- 3-hydroxypimeloyl-ACP methyl ester => Enoylpimeloyl-ACP methyl ester + H2O in the cytosol. 3-hydroxyacyl-ACP-dehydratase (FabZ), no gene assigned.
- Enoylpimeloyl-ACP methyl ester + H+ + NADPH => NADP+ + Pimeloyl-ACP methyl ester in the cytosol. Enoyl-ACP-reductase (FabI), no gene assigned.
- H2O + Pimeloyl-ACP methyl ester => H+ + methanol + Pimeloyl-ACP in the cytosol. Cleavage of ester from pimeloyl-ACP methyl ester (BioH) (EC 3.1.1.85), encoded by 1182168.3.1289_4.peg.

Genes: 1182168.3.2486.peg, CFSAN00326_RS30965, CFSAN00326_RS36140, CFSAN00326_RS39960, CFSAN00326_RS36145, 1182168.3.2485.peg, 1182168.3.2482.peg, 1182168.3.3880.peg, 1182168.3.1289_4.peg